2572075.3 (emmamglass/PATHGENN): Histidine metabolism
Organism: Campylobacter jejuni
10 reactions and 13 genes.
The model file names no subsystems; reactions are grouped by the subsystem or pathway that their identifiers have in BiGG, VMH, KEGG or MetaCyc, so a group may be only a fragment of its pathway.
The model names genes by KEGG entries, such as cje:Cj1597. These are probably homologs, not this organism's own genes.

1. Phosphoribosyladenosine Triphosphate:Pyrophosphate Phosphoribosyltransferase, EC 2.4.2.17
   ATP + PRPP → Phosphoribosyl-ATP + PPi + H+  (cytosol)
   Genes: cje:Cj1597

2. Phosphoribosyl-Atp Pyrophosphatase, EC 3.6.1.31
   H2O + Phosphoribosyl-ATP → Phosphoribosyl-AMP + PPi + 2 H+  (cytosol)
   Genes: cje:Cj1604

3. 1-(5-phospho-D-ribosyl)-AMP 1,6-hydrolase, EC 3.5.4.19
   H2O + Phosphoribosyl-AMP ⇌ phosphoribosylformiminoaicar-phosphate  (cytosol)
   Genes: cje:Cj1604

4. 1-(5-Phosphoribosyl)-5-[(5-Phosphoribosylamino)Methylideneamino]Imidazole-4-Carboxamide Ketol-Isomerase, EC 5.3.1.16
   phosphoribosylformiminoaicar-phosphate ⇌ phosphoribulosylformimino-AICAR-phosphate  (cytosol)
   Genes: cje:Cj1601

5. GLUTAMIDOTRANS-RXN, EC 2.4.2.-, 4.1.3.-, 4.3.2.10
   phosphoribulosylformimino-AICAR-phosphate + L-Glutamine → D-erythro-imidazol-glycerol-phosphate + L-Glutamate + H+ + AICAR  (cytosol)
   Genes: cje:Cj1603 or ccf:YSQ_02270 or cje:Cj1600 or ccy:YSS_07140 or rsy:RSUY_05230

6. 5-Amino-2-oxopentanoate:2-oxoglutarate aminotransferase, EC 2.6.1.9
   imidazole acetol-phosphate + L-Glutamate ⇌ L-histidinol-phosphate + 2-Oxoglutarate  (cytosol)
   Genes: cje:Cj0317 or cje:Cj1437c

7. HISTIDPHOS-RXN, EC 3.1.3.15
   H2O + L-histidinol-phosphate → L-Histidinol + Phosphate  (cytosol)
   Genes: cje:Cj1599

8. Histidinol dehydrogenase, EC 1.1.1.23
   NAD + L-Histidinol ⇌ NADH + H+ + L-Histidinal  (cytosol)
   Genes: cje:Cj1598 or tpi:TREPR_3204

9. Histidinal dehydrogenase, EC 1.1.1.23
   L-Histidinal + H2O + NAD ⇌ L-Histidine + NADH + 2 H+  (cytosol)
   Genes: cje:Cj1598 or tpi:TREPR_3204

10. D-erythro-1-(Imidazol-4-yl)glycerol 3-phosphate hydro-lyase, EC 4.2.1.19
   D-erythro-imidazol-glycerol-phosphate → H2O + imidazole acetol-phosphate  (cytosol)
   Genes: cje:Cj1599

Genes: cje:Cj0317, cje:Cj1437c, cje:Cj1603, ccf:YSQ_02270, cje:Cj1600, ccy:YSS_07140, rsy:RSUY_05230, cje:Cj1599, cje:Cj1598, tpi:TREPR_3204, cje:Cj1601, cje:Cj1597, cje:Cj1604